Cardiolipin Biosynthesis CL(i-13:0/a-13:0/i-12:0/i-19:0) (SMP0055384, PW056301)

Organism: Homo sapiens
Category: Disease

Steps:
1. NADH + Dihydroxyacetone phosphate + Hydrogen Ion => NAD + Glycerol 3-phosphate; catalyst: Glycerol-3-phosphate dehydrogenase [NAD(+)], cytoplasmic (GPD1)
2. Isotridecanoyl-CoA + Glycerol 3-phosphate => Coenzyme A + LPA(i-13:0/0:0); catalyst: Glycerol-3-phosphate acyltransferase 1, mitochondrial (GPAM)
3. Anteisotridecanoyl-CoA + LPA(i-13:0/0:0) => Coenzyme A + PA(i-13:0/a-13:0); catalyst: 1-acyl-sn-glycerol-3-phosphate acyltransferase epsilon (AGPAT5)
4. Cytidine triphosphate + PA(i-13:0/a-13:0) => CDP-DG(i-13:0/a-13:0) + Pyrophosphate; catalyst: Phosphatidate cytidylyltransferase 2 (CDS2); EC 2.7.7.41
5. CDP-DG(i-13:0/a-13:0) + Glycerol 3-phosphate => Cytidine monophosphate + PGP(i-13:0/a-13:0); catalyst: CDP-diacylglycerol--glycerol-3-phosphate 3-phosphatidyltransferase, mitochondrial (PGS1); EC 2.7.8.5
6. PGP(i-13:0/a-13:0) + Water => PG(i-13:0/a-13:0) + Phosphate; catalyst: Phosphatidylglycerophosphatase and protein-tyrosine phosphatase 1 (PTPMT1)
7. CDP-DG(i-12:0/i-19:0) + PG(i-13:0/a-13:0) => Cytidine monophosphate + CL(i-13:0/a-13:0/i-12:0/i-19:0); catalyst: Cardiolipin synthase (CRLS1)

Linked pathways:
Glycolysis via Dihydroxyacetone phosphate

Proteins:
Phosphatidate cytidylyltransferase 2 (CDS2, O95674); Cardiolipin synthase (CRLS1, Q9UJA2); CDP-diacylglycerol--glycerol-3-phosphate 3-phosphatidyltransferase, mitochondrial (PGS1, Q32NB8); Glycerol-3-phosphate acyltransferase 1, mitochondrial (GPAM, Q9HCL2); Glycerol-3-phosphate dehydrogenase [NAD(+)], cytoplasmic (GPD1, P21695); Phosphatidylglycerophosphatase and protein-tyrosine phosphatase 1 (PTPMT1, Q8WUK0); 1-acyl-sn-glycerol-3-phosphate acyltransferase epsilon (AGPAT5, Q9NUQ2)

Metabolites:
Anteisotridecanoyl-CoA; CDP-DG(i-12:0/i-19:0); CDP-DG(i-13:0/a-13:0); CL(i-13:0/a-13:0/i-12:0/i-19:0); Coenzyme A; Cytidine monophosphate; Cytidine triphosphate; Dihydroxyacetone phosphate; Glycerol 3-phosphate; Hydrogen Ion; Isotridecanoyl-CoA; LPA(i-13:0/0:0); NAD; NADH; PA(i-13:0/a-13:0); PG(i-13:0/a-13:0); PGP(i-13:0/a-13:0); Phosphate; Pyrophosphate; Water

Summary:
Cardiolipin (CL) is an important component of the inner mitochondrial membrane where it constitutes about 20% of the total lipid composition. It is essential for the optimal function of numerous enzymes that are involved in mitochondrial energy metabolism. (Wikipedia) Cardiolipin biosynthesis occurs mainly in the mitochondria, but there also exists an alternative synthesis route for CDP-diacylglycerol that takes place in the endoplasmic reticulum. This second route may supplement this pathway. All membrane-localized enzymes are coloured dark green in the image. First, dihydroxyacetone phosphate (or glycerone phosphate) from glycolysis is used by the cytosolic enzyme glycerol-3-phosphate dehydrogenase [NAD(+)] to synthesize sn-glycerol 3-phosphate. Second, the mitochondrial outer membrane enzyme glycerol-3-phosphate acyltransferase esterifies an acyl-group to the sn-1 position of sn-glycerol 3-phosphate to form 1-acyl-sn-glycerol 3-phosphate (lysophosphatidic acid or LPA). Third, the enzyme 1-acyl-sn-glycerol-3-phosphate acyltransferase converts LPA into phosphatidic acid (PA or 1,2-diacyl-sn-glycerol 3-phosphate) by esterifying an acyl-group to the sn-2 position of the glycerol backbone. PA is then transferred to the inner mitochondrial membrane to continue cardiolipin synthesis. Fourth, magnesium-dependent phosphatidate cytidylyltransferase catalyzes the conversion of PA into CDP-diacylglycerol. Fifth, CDP-diacylglycerol--glycerol-3-phosphate 3-phosphatidyltransferase synthesizes phosphatidylglycerophosphate (PGP). Sixth, phosphatidylglycerophosphatase and protein-tyrosine phosphatase dephosphorylates PGP to form phosphatidylglycerol (PG). Last, cardiolipin synthase catalyzes the synthesis of cardiolipin by transferring a phosphatidyl group from a second CDP-diacylglycerol to PG. It requires a divalent metal cation cofactor. Newly synthesized cardiolipins undergo remodeling, a process carried out by the enzyme tafazzin. A mutated tafazzin gene disrupts this post-synthetic remodeling and causes Barth syndrome (BTHS), an X-linked human disease (PMID: 16973164). BTHS patients seem to lack acyl specificity and consequently, many potential cardiolipin species can exist (PMID: 16226238).

References:
PMID 16678169, PMID 21173190, PMID 22409430, PMID 18238778, PMID 16460752, PMID 24549054, PMID 7772607, PMID 14702039, PMID 17974005